One subsystem of SRR9205598.asm1 (Gibbons-Lab/2021_microbiome_course_data), a genome-scale metabolic model of an organism or community that the file does not name: 5 reactions and 7 genes.
The model file names no subsystems; reactions are grouped by the subsystem or pathway that their identifiers have in BiGG, VMH, KEGG or MetaCyc, so a group may be only a fragment of its pathway.

reaction | equation | compartment | EC | gene rule | PMID
Beta-glucosidase | Cellobiose + H2O <-> 2 D-Glucose | cytosol | 3.2.1.21, 3.2.1.74 | k141_116_11 or k141_47_164 | -
Maltose 6  phosphate glucosidase | H2O + Maltose 6'-phosphate <-> D-Glucose 6-phosphate + D-Glucose | cytosol | 3.2.1.122 | - | -
Beta-glucoside kinase | ATP + Cellobiose + H2O -> ADP + D-Glucose 6-phosphate + D-Glucose + H+ | cytosol | - | k141_38_16 | -
Alpha glucosidase | H2O + Maltose -> 2 D-Glucose | cytosol | 3.2.1.20 | k141_125_64 or k141_125_70 or k141_40_1 | -
PGMT_2 | Beta D Glucose 1 phosphate -> D-Glucose 6-phosphate | cytosol | - | k141_152_78 | -

Genes: k141_116_11, k141_47_164, k141_38_16, k141_125_64, k141_125_70, k141_40_1, k141_152_78

Subsystem: Starch and sucrose metabolism